AGORA2 Pseudomonas aeruginosa AH16: Pyrimidine synthesis
Organism: Pseudomonas aeruginosa AH16
9 reactions and 22 genes.
Reactions are grouped by the subsystem they have in other AGORA2 strains.

reaction | equation | compartment | EC | gene rule | PMID
Carbamoyl-Phosphate Synthase (Glutamine-Hydrolysing) | 2 ATP + L-glutamine + H2O + Bicarbonate -> 2 ADP + Carbamoyl phosphate + L-glutamate + 2 H+ + phosphate | cytoplasm | 6.3.5.5 | 1208103.3.3340_1.peg or 1208103.3.3342_4.peg | -
aspartate carbamoyltransferase | L-aspartate + Carbamoyl phosphate -> N-Carbamoyl-L-aspartate + H+ + phosphate | cytoplasm | 2.1.3.2 | 1208103.3.741_5.peg | -
Dihydroorotase | (S)-dihydroorotate + H2O <-> N-Carbamoyl-L-aspartate + H+ | cytoplasm | 3.5.2.3 | 1208103.3.1692_6.peg or 1208103.3.2112_6.peg or 1208103.3.742_6.peg | -
CTP Synthase (Glutamine) | ATP + L-glutamine + H2O + UTP -> ADP + CTP + L-glutamate + 2 H+ + phosphate | cytoplasm | 6.3.4.2 | 1208103.3.2721_19.peg | -
dihydoorotic acid dehydrogenase (quinone8) | (S)-dihydroorotate + Ubiquinone-8 -> Orotate + Ubiquinol-8 | cytoplasm | 1.3.5.2 | 1208103.3.2614_12.peg | -
Orotidine-5-phosphate pyrophosphate phosphoribosyltransferase | Orotate + 5-Phospho-alpha-D-ribose 1-diphosphate -> Orotidine 5-phosphate + Diphosphate | cytoplasm | 2.4.2.10 | 1208103.3.439_13.peg | -
Orotidine-5-Phosphate Decarboxylase | H+ + Orotidine 5-phosphate -> CO2 + UMP | cytoplasm | 4.1.1.23 | 1208103.3.4068_14.peg | -
dihydroorotic acid (menaquinone-8) | (S)-dihydroorotate + Menaquinone 8 -> Menaquinol 8 + Orotate | cytoplasm | 1.3.5.2 | 1208103.3.2614_12.peg | -
yUMP synthetase | alpha-D-Ribose 5-phosphate + uracil <-> H2O + Pseudouridine 5-phosphate | cytoplasm | 4.2.1.70 | (B223_RS0116755 and B223_RS0128465) or ((B223_RS0124515 or WP_003104143.1) and B223_RS0105645 and (B223_RS0125400 or WP_003113439.1) and B223_RS0118500 and (B223_RS0115490 or WP_003094686.1) and (WP_016852477.1 or B223_RS0111345)) | -

Genes: 1208103.3.741_5.peg, 1208103.3.3340_1.peg, 1208103.3.3342_4.peg, 1208103.3.2721_19.peg, 1208103.3.2614_12.peg, 1208103.3.1692_6.peg, 1208103.3.2112_6.peg, 1208103.3.742_6.peg, 1208103.3.4068_14.peg, 1208103.3.439_13.peg, B223_RS0116755, B223_RS0128465, B223_RS0124515, WP_003104143.1, B223_RS0105645, B223_RS0125400, WP_003113439.1, B223_RS0118500, B223_RS0115490, WP_003094686.1, WP_016852477.1, B223_RS0111345